One subsystem of Renz2020 - GEM of Human alveolar macrophage with SARS-CoV-2 (MSBIDynamics/HMPV-Host-VBOF), a genome-scale metabolic model of an organism or community that the file does not name: 5 reactions.
The model file names no subsystems; reactions are grouped by the subsystem or pathway that their identifiers have in BiGG, VMH, KEGG or MetaCyc, so a group may be only a fragment of its pathway.

- 4 H+ [cytoplasm] + ADP [mitochondrion] + Phosphate [mitochondrion] → ATP [mitochondrion] + 3 H+ [mitochondrion] + H2O [mitochondrion]. ATP synthase (four protons for one ATP) (EC 3.6.3.14), no gene assigned. MetaNetX MNXR96136.
- 4 Ferrocytochrome C [mitochondrion] + 8 H+ [mitochondrion] + O2 [mitochondrion] → 4 H+ [cytoplasm] + 4 Ferricytochrome c [mitochondrion] + 2 H2O [mitochondrion]. Cytochromecoxidase,mitochondrialComplexIV (EC 1.9.3.1), no gene assigned. MetaNetX MNXR138189.
- 4 Ferrocytochrome C [mitochondrion] + 7.92 H+ [mitochondrion] + O2 [mitochondrion] → 4 H+ [cytoplasm] + 4 Ferricytochrome c [mitochondrion] + 1.96 H2O [mitochondrion] + 0.02 Superoxide anion [mitochondrion]. Cytochrome c oxidase, mitochondrial Complex IV, no gene assigned. MetaNetX MNXR142717. Closed in the default model.
- H2O + Diphosphate → H+ + 2 Phosphate in the mitochondrion. Inorganic diphosphatase (EC 3.6.1.1), no gene assigned. Rhea 24576, 24577; KEGG R00004; MetaNetX MNXR100808.
- H+ + NADPH + Oxidized thioredoxin → NADP+ + Reduced thioredoxin in the cytoplasm. Thioredoxin reductase (NADPH) (EC 1.8.1.9, 1.6.4.5), no gene assigned. KEGG R02016; MetaNetX MNXR104766.

Subsystem: Oxidative Phosphorylation